# Metabolic pathways - Mycobacterium noviomagense (part 7 of 8)
KEGG pathway mnv01100
Organism: Mycobacterium noviomagense (Prokaryotes > Bacteria > Actinomycetota > Mycobacterium)
Derived from the reference map by orthology, which does not show that the pathway is active here.
Only part of this genome's gene assignments is listed here.

[Further reactions]
* 2-(alpha-Hydroxypropyl)thiamine diphosphate <=> Enzyme N6-(S-propyldihydrolipoyl)lysine. 2-(alpha-Hydroxypropyl)thiamine diphosphate + Enzyme N6-(lipoyl)lysine <=> Enzyme N6-(S-propyldihydrolipoyl)lysine + Thiamin diphosphate (R10997, EC 1.2.4.4). Catalysed by 2-oxoisovalerate dehydrogenase E1 component subunit alpha: pdhA; 2-oxoisovalerate dehydrogenase E1 component subunit beta: bkdB.
* (S)-3-Methyl-2-oxopentanoic acid <=> [Dihydrolipoyllysine-residue (2-methylpropanoyl)transferase] S-(2-methylbutanoyl)dihydrolipoyllysine. (S)-3-Methyl-2-oxopentanoic acid + Enzyme N6-(lipoyl)lysine <=> [Dihydrolipoyllysine-residue (2-methylpropanoyl)transferase] S-(2-methylbutanoyl)dihydrolipoyllysine + CO2 (R04225, EC 1.2.4.4). Catalysed by 2-oxoisovalerate dehydrogenase E1 component subunit alpha: pdhA; 2-oxoisovalerate dehydrogenase E1 component subunit beta: bkdB.
* D-Fructose <=> D-Fructose 6-phosphate. ATP + D-Fructose <=> ADP + D-Fructose 6-phosphate (R00760, EC 2.7.1.4). Catalysed by fructokinase: MNVI_08190.
* D-Fructose 1-phosphate <=> Glycerone phosphate. D-Fructose 1-phosphate <=> Glycerone phosphate + D-Glyceraldehyde (R02568, EC 4.1.2.13). Catalysed by fructose-bisphosphate aldolase, class I: fda; fructose-bisphosphate aldolase, class II: fba.
* alpha-D-Glucose <=> beta-D-Glucose (R01602, EC 5.1.3.3). Catalysed by aldose 1-epimerase: MNVI_21270.
* beta-D-Glucose <=> beta-D-Glucose 6-phosphate. Polyphosphate + beta-D-Glucose <=> Polyphosphate + beta-D-Glucose 6-phosphate (R02187, EC 2.7.1.63). Catalysed by polyphosphate glucokinase: ppgK.
* CTP <=> CMP. CTP + H2O <=> CMP + Diphosphate (R00515, EC 3.6.1.9). Catalysed by nucleoside triphosphate diphosphatase: mazG.
* Cytidine <=> Uridine. Cytidine + H2O <=> Uridine + Ammonia (R01878, EC 3.5.4.5). Catalysed by cytidine deaminase: cdd (MNVI_27390).
* Uracil <=> Pseudouridine 5'-phosphate. Uracil + D-Ribose 5-phosphate <=> Pseudouridine 5'-phosphate + H2O (R01055, EC 4.2.1.70). Catalysed by pseudouridylate synthase: psuG (MNVI_27620).
* CDP <=> CMP. ATP + CMP <=> ADP + CDP (R00512, EC 2.7.4.25). Catalysed by CMP/dCMP kinase: cmk (MNVI_39600).
* dCTP <=> dUTP. dCTP + H2O <=> dUTP + Ammonia (R02325, EC 3.5.4.13). Catalysed by dCTP deaminase: dcd (MNVI_20930).
* dUDP <=> dUMP. ATP + dUMP <=> ADP + dUDP (R02098, EC 2.7.4.9). Catalysed by dTMP kinase: tmk.
* D-Proline <=> 1-Pyrroline-2-carboxylate. D-Proline + Oxygen <=> 1-Pyrroline-2-carboxylate + Hydrogen peroxide (R02894, EC 1.4.3.3). Catalysed by D-amino-acid oxidase: aao.
* L-Serine <=> L-Cysteine. L-Serine + Hydrogen sulfide <=> L-Cysteine + H2O (R00891, EC 4.2.1.22). Catalysed by cystathionine beta-synthase: cbs.
* L-Serine <=> 5,10-Methylenetetrahydromethanopterin. L-Serine + 5,6,7,8-Tetrahydromethanopterin <=> 5,10-Methylenetetrahydromethanopterin + Glycine + H2O (R09099, EC 2.1.2.1). Catalysed by glycine hydroxymethyltransferase: glyA1, glyA.
* Uroporphyrinogen I <=> Coproporphyrinogen I. Uroporphyrinogen I <=> Coproporphyrinogen I + 4 CO2 (R04972, EC 4.1.1.37). Catalysed by uroporphyrinogen decarboxylase: hemE.
* Heme <=> Heme O. Heme + H2O + trans,trans-Farnesyl diphosphate <=> Heme O + Diphosphate (R07411, EC 2.5.1.141). Catalysed by heme o synthase: ctaB (MNVI_37390).
* Heme O <=> Heme A. Heme O + H2O + 2 Acceptor <=> Heme A + 2 Reduced acceptor (R07412, EC 1.17.99.9). Catalysed by heme a synthase: MNVI_37440.
* Hydroxyproline <=> L-1-Pyrroline-3-hydroxy-5-carboxylate. Hydroxyproline + NAD+ <=> L-1-Pyrroline-3-hydroxy-5-carboxylate + NADH + H+ (R03291, EC 1.5.1.2). Catalysed by pyrroline-5-carboxylate reductase: proC.
* Hydroxyproline <=> L-1-Pyrroline-3-hydroxy-5-carboxylate. Hydroxyproline + NADP+ <=> L-1-Pyrroline-3-hydroxy-5-carboxylate + NADPH + H+ (R03293, EC 1.5.1.2). Catalysed by pyrroline-5-carboxylate reductase: proC.
* alpha-D-Ribose 1-phosphate <=> D-Ribose 5-phosphate (R01057, EC 5.4.2.2). Catalysed by phosphoglucomutase: pgmA.
* UMP <=> UTP. UTP + H2O <=> UMP + Diphosphate (R00662, EC 3.6.1.9). Catalysed by nucleoside triphosphate diphosphatase: mazG.
* UMP <=> Uracil. UMP + Diphosphate <=> Uracil + 5-Phospho-alpha-D-ribose 1-diphosphate (R00966, EC 2.4.2.9). Catalysed by uracil phosphoribosyltransferase: upp (MNVI_27510); pyrimidine operon attenuation protein / uracil phosphoribosyltransferase: pyrR (MNVI_36820).
* Thiamin diphosphate <=> Thiamin triphosphate. Thiamin diphosphate + ADP <=> Thiamin triphosphate + AMP (R11319, EC 2.7.4.3). Catalysed by adenylate kinase: adk.
* Inositol 1-phosphate <=> myo-Inositol. Inositol 1-phosphate + H2O <=> myo-Inositol + Orthophosphate (R01185, EC 3.1.3.25). Catalysed by myo-inositol-1(or 4)-monophosphatase: suhB, impA.
* 1-Phosphatidyl-D-myo-inositol <=> Phosphatidyl-myo-inositol monomannoside. GDP-D-mannose + 1-Phosphatidyl-D-myo-inositol <=> GDP + Phosphatidyl-myo-inositol monomannoside (R12038, EC 2.4.1.345). Catalysed by phosphatidyl-myo-inositol alpha-mannosyltransferase: pimA (MNVI_36070).
* Phosphatidyl-myo-inositol monomannoside <=> Triacylated phosphatidyl-myo-inositol monomannoside. Acyl-CoA + Phosphatidyl-myo-inositol monomannoside <=> CoA + Triacylated phosphatidyl-myo-inositol monomannoside (R12039, EC 2.3.1.265). Catalysed by phosphatidylinositol dimannoside acyltransferase: MNVI_36060.
* Triacylated phosphatidyl-myo-inositol monomannoside <=> Triacylated phosphatidyl-myo-inositol dimannoside. GDP-D-mannose + Triacylated phosphatidyl-myo-inositol monomannoside <=> GDP + Triacylated phosphatidyl-myo-inositol dimannoside (R12041, EC 2.4.1.346). Catalysed by phosphatidyl-myo-inositol dimannoside synthase: pimB (MNVI_44150).
* Triacylated phosphatidyl-myo-inositol dimannoside <=> Triacylated phosphatidyl-myo-inositol trimannoside. GDP-D-mannose + Triacylated phosphatidyl-myo-inositol dimannoside <=> GDP + Triacylated phosphatidyl-myo-inositol trimannoside (R11994, EC 2.4.1.-). Catalysed by alpha-1,6-mannosyltransferase: MNVI_39730.
* Phosphatidyl-myo-inositol monomannoside <=> Phosphatidyl-myo-inositol dimannoside. GDP-D-mannose + Phosphatidyl-myo-inositol monomannoside <=> GDP + Phosphatidyl-myo-inositol dimannoside (R12040, EC 2.4.1.346). Catalysed by phosphatidyl-myo-inositol dimannoside synthase: pimB.
* Phosphatidyl-myo-inositol dimannoside <=> Triacylated phosphatidyl-myo-inositol dimannoside. Acyl-CoA + Phosphatidyl-myo-inositol dimannoside <=> CoA + Triacylated phosphatidyl-myo-inositol dimannoside (R12042, EC 2.3.1.265). Catalysed by phosphatidylinositol dimannoside acyltransferase: MNVI_36060.
* 2-Polyprenyl-6-methoxy-1,4-benzoquinone <=> 2-Polyprenyl-3-methyl-6-methoxy-1,4-benzoquinone. 2-Polyprenyl-6-methoxy-1,4-benzoquinone + S-Adenosyl-L-methionine <=> 2-Polyprenyl-3-methyl-6-methoxy-1,4-benzoquinone + S-Adenosyl-L-homocysteine (R08774). Catalysed by demethylmenaquinone methyltransferase / 2-methoxy-6-polyprenyl-1,4-benzoquinol methylase: menG.
* Links Ubiquinol and Ubiquinone. 2 Ubiquinol + Oxygen + 4 H+ <=> 2 Ubiquinone + 2 H2O + 4 H+ (R11325, EC 7.1.1.7). Catalysed by cytochrome bd ubiquinol oxidase subunit I: cydA (MNVI_38850); cytochrome bd ubiquinol oxidase subunit II: cydB (MNVI_38840).
* L-Homocysteine <=> L-Methionine. S-Methyl-L-methionine + L-Homocysteine <=> 2 L-Methionine (R11063, EC 2.1.1.10). Catalysed by homocysteine S-methyltransferase: mmuM (MNVI_01720).
* meso-2,6-Diaminoheptanedioate <=> UDP-N-acetylmuramoyl-L-alanyl-gamma-D-glutamyl-meso-2,6-diaminopimelate. ATP + UDP-N-acetylmuramoyl-L-alanyl-D-glutamate + meso-2,6-Diaminoheptanedioate <=> ADP + Orthophosphate + UDP-N-acetylmuramoyl-L-alanyl-gamma-D-glutamyl-meso-2,6-diaminopimelate (R02788, EC 6.3.2.13). Catalysed by UDP-N-acetylmuramoyl-L-alanyl-D-glutamate--2,6-diaminopimelate ligase: murE (MNVI_43870).
* UDP-N-acetylmuramoyl-L-alanyl-gamma-D-glutamyl-meso-2,6-diaminopimelate <=> UDP-N-acetylmuramoyl-L-alanyl-D-glutamyl-6-carboxy-L-lysyl-D-alanyl-D-alanine. ATP + UDP-N-acetylmuramoyl-L-alanyl-gamma-D-glutamyl-meso-2,6-diaminopimelate + D-Alanyl-D-alanine <=> ADP + Orthophosphate + UDP-N-acetylmuramoyl-L-alanyl-D-glutamyl-6-carboxy-L-lysyl-D-alanyl-D-alanine (R04617, EC 6.3.2.10). Catalysed by UDP-N-acetylmuramoyl-tripeptide--D-alanyl-D-alanine ligase: murF (MNVI_43860).
* UDP-N-acetylmuramoyl-L-alanyl-D-glutamyl-6-carboxy-L-lysyl-D-alanyl-D-alanine <=> Undecaprenyl-diphospho-N-acetylmuramoyl-L-alanyl-D-glutamyl-meso-2,6-diaminopimeloyl-D-alanyl-D-alanine. UDP-N-acetylmuramoyl-L-alanyl-D-glutamyl-6-carboxy-L-lysyl-D-alanyl-D-alanine + di-trans,poly-cis-Undecaprenyl phosphate <=> UMP + Undecaprenyl-diphospho-N-acetylmuramoyl-L-alanyl-D-glutamyl-meso-2,6-diaminopimeloyl-D-alanyl-D-alanine (R05630, EC 2.7.8.13). Catalysed by phospho-N-acetylmuramoyl-pentapeptide-transferase: mraY (MNVI_43850).
* Undecaprenyl-diphospho-N-acetylmuramoyl-L-alanyl-D-glutamyl-meso-2,6-diaminopimeloyl-D-alanyl-D-alanine <=> Undecaprenyl-diphospho-N-acetylmuramoyl-(N-acetylglucosamine)-L-alanyl-D-glutamyl-meso-2,6-diaminopimeloyl-D-alanyl-D-alanine. Undecaprenyl-diphospho-N-acetylmuramoyl-L-alanyl-D-glutamyl-meso-2,6-diaminopimeloyl-D-alanyl-D-alanine + UDP-N-acetyl-alpha-D-glucosamine <=> Undecaprenyl-diphospho-N-acetylmuramoyl-(N-acetylglucosamine)-L-alanyl-D-glutamyl-meso-2,6-diaminopimeloyl-D-alanyl-D-alanine + UDP (R05032, EC 2.4.1.227). Catalysed by UDP-N-acetylglucosamine--N-acetylmuramyl-(pentapeptide) pyrophosphoryl-undecaprenol N-acetylglucosamine transferase: murG (MNVI_43820).
* UDP-glucose <=> D-Glucose 1-phosphate. UDP-glucose + H2O <=> UMP + D-Glucose 1-phosphate (R00287, EC 3.6.1.9). Catalysed by nucleoside triphosphate diphosphatase: mazG.
* Sucrose <=> D-Glucose + D-Fructose. Sucrose + H2O <=> D-Fructose + D-Glucose (R00801, EC 3.2.1.20). Catalysed by alpha-glucosidase: aglA (MNVI_01870).
* alpha,alpha-Trehalose <=> D-Glucose. alpha,alpha-Trehalose + H2O <=> 2 D-Glucose (R00010, EC 3.2.1.28). Catalysed by alpha,alpha-trehalase: MNVI_35730.
* UDP-glucose <=> alpha,alpha'-Trehalose 6-phosphate. UDP-glucose + alpha-D-Glucose 6-phosphate <=> UDP + alpha,alpha'-Trehalose 6-phosphate (R02737, EC 2.4.1.15). Catalysed by trehalose 6-phosphate synthase: otsA (MNVI_11670).
* alpha,alpha'-Trehalose 6-phosphate <=> alpha,alpha-Trehalose. alpha,alpha'-Trehalose 6-phosphate + H2O <=> alpha,alpha-Trehalose + Orthophosphate (R02778, EC 3.1.3.12). Catalysed by trehalose 6-phosphate phosphatase: otsB (MNVI_26930).
* Cellobiose <=> D-Glucose. Cellobiose + H2O <=> 2 D-Glucose (R00306, EC 3.2.1.21). Catalysed by beta-glucosidase: bglS.
* Cellodextrin <=> Cellobiose. Cellodextrin + (n-2) H2O <=> (n-2) D-Glucose + Cellobiose (R02887, EC 3.2.1.21). Catalysed by beta-glucosidase: bglS.
* beta-D-Glucoside <=> D-Glucose. beta-D-Glucoside + H2O <=> D-Glucose + ROH (R03527, EC 3.2.1.21). Catalysed by beta-glucosidase: bglS.
* D-Glucuronolactone <=> D-Glucarate. D-Glucuronolactone + NAD+ + 2 H2O <=> D-Glucarate + NADH + H+ (R02957, EC 1.2.1.3). Catalysed by aldehyde dehydrogenase (NAD+): MNVI_02420, MNVI_09420, aldA, MNVI_17930, MNVI_18500, MNVI_19690, MNVI_29360.
* O-Succinyl-L-homoserine <=> 2-Oxobutanoate. O-Succinyl-L-homoserine + H2O <=> 2-Oxobutanoate + Succinate + Ammonia (R00999, EC 2.5.1.48). Catalysed by cystathionine gamma-synthase: metB.
* O-Succinyl-L-homoserine <=> L-Homocysteine. O-Succinyl-L-homoserine + Hydrogen sulfide <=> L-Homocysteine + Succinate (R01288, EC 2.5.1.48, 2.5.1.-). Catalysed by cystathionine gamma-synthase: metB; O-succinylhomoserine sulfhydrylase: metZ (MNVI_21550).
* Indole-3-acetaldehyde <=> Indole-3-acetate. Indole-3-acetaldehyde + NAD+ + H2O <=> Indole-3-acetate + NADH + H+ (R02678, EC 1.2.1.3). Catalysed by aldehyde dehydrogenase (NAD+): MNVI_02420, MNVI_09420, aldA, MNVI_17930, MNVI_18500, MNVI_19690, MNVI_29360.
* (Indol-3-yl)acetamide <=> Indole-3-acetate. (Indol-3-yl)acetamide + H2O <=> Indole-3-acetate + Ammonia (R03096, EC 3.5.1.4). Catalysed by amidase: amiB2.
* 3-Oxoadipyl-CoA <=> 3-Oxoadipate. Succinyl-CoA + 3-Oxoadipate <=> Succinate + 3-Oxoadipyl-CoA (R02990, EC 2.8.3.6). Catalysed by 3-oxoadipate CoA-transferase, alpha subunit: catI (MNVI_35320); 3-oxoadipate CoA-transferase, beta subunit: catJ (MNVI_35330).
* 3-Hydroxyanthranilate <=> Cinnavalininate. 2 3-Hydroxyanthranilate + 4 Oxygen <=> Cinnavalininate + 2 Superoxide + 2 Hydrogen peroxide + 2 H+ (R02670, EC 1.11.1.21, 1.11.1.6). Catalysed by catalase: MNVI_10900; catalase-peroxidase: katG2.
* Nicotinate D-ribonucleotide <=> Nicotinate. Nicotinate D-ribonucleotide + Diphosphate + ADP + Orthophosphate <=> Nicotinate + 5-Phospho-alpha-D-ribose 1-diphosphate + ATP + H2O + H+ (R01724, EC 6.3.4.21). Catalysed by nicotinate phosphoribosyltransferase: pncB1 (MNVI_03340).
* Nicotinate <=> Nicotinamide. Nicotinamide + H2O <=> Nicotinate + Ammonia (R01268, EC 3.5.1.19). Catalysed by nicotinamidase/pyrazinamidase: pncA (MNVI_42770).
* Nicotinate D-ribonucleotide <=> Deamino-NAD+. Deamino-NAD+ + H2O <=> AMP + Nicotinate D-ribonucleotide (R03004, EC 3.6.1.22, 3.6.1.9). Catalysed by NAD+ diphosphatase: nudC (MNVI_28900); nucleoside triphosphate diphosphatase: mazG.
* Nicotinate D-ribonucleoside <=> Nicotinate. Nicotinate D-ribonucleoside + Orthophosphate <=> Nicotinate + alpha-D-Ribose 1-phosphate + H+ (R02295, EC 2.4.2.1). Catalysed by purine-nucleoside phosphorylase: punA.
* NAD+ <=> NADP+. ATP + NAD+ <=> ADP + NADP+ (R00104, EC 2.7.1.23). Catalysed by NAD+ kinase: ppnK (MNVI_39480).
* NAD+ <=> Nicotinamide. NAD+ + Histone N6-acetyl-L-lysine + H2O <=> Nicotinamide + Histone-L-lysine + O-Acetyl-ADP-ribose + H+ (R10633, EC 2.3.1.286). Catalysed by NAD-dependent protein deacetylase/lipoamidase: cobB_2 (MNVI_05460).
* NAD+ <=> Nicotinamide. NAD+ + Protein N6-acetyl-L-lysine + H2O <=> Nicotinamide + Protein lysine + O-Acetyl-ADP-ribose + H+ (R10634, EC 2.3.1.286). Catalysed by NAD-dependent protein deacetylase/lipoamidase: cobB_2.
* NAD+ <=> NADP+. NADPH + NAD+ + H+ <=> NADP+ + NADH + H+ (R13176, EC 7.1.1.1). Catalysed by proton-translocating NAD(P)+ transhydrogenase subunit alpha: pntAa (MNVI_18560), pntAb (MNVI_18570); proton-translocating NAD(P)+ transhydrogenase subunit beta: pntB (MNVI_18580).
* dGDP <=> dGTP. dGTP + Pyruvate <=> dGDP + Phosphoenolpyruvate (R01858, EC 2.7.1.40). Catalysed by pyruvate kinase: pyk.
* dGDP <=> dGMP. ATP + dGMP <=> ADP + dGDP (R02090, EC 2.7.4.8). Catalysed by guanylate kinase: gmk.
* dCDP <=> dCMP. ATP + dCMP <=> ADP + dCDP (R01665, EC 2.7.4.25). Catalysed by CMP/dCMP kinase: cmk.
* Links Enzyme N6-(lipoyl)lysine + 4-Methyl-2-oxopentanoate and [Dihydrolipoyllysine-residue (2-methylpropanoyl)transferase] S-(3-methylbutanoyl)dihydrolipoyllysine. 4-Methyl-2-oxopentanoate + Enzyme N6-(lipoyl)lysine <=> [Dihydrolipoyllysine-residue (2-methylpropanoyl)transferase] S-(3-methylbutanoyl)dihydrolipoyllysine + CO2 (R01702, EC 1.2.4.4). Catalysed by 2-oxoisovalerate dehydrogenase E1 component subunit alpha: pdhA; 2-oxoisovalerate dehydrogenase E1 component subunit beta: bkdB.
* L-Alanine <=> Pyruvate. L-Alanine + NAD+ + H2O <=> Pyruvate + Ammonia + NADH + H+ (R00396, EC 1.4.1.1). Catalysed by alanine dehydrogenase: ald (MNVI_33330).
* L-Alanine <=> D-Alanine (R00401, EC 5.1.1.1). Catalysed by alanine racemase: alr (MNVI_26550).
* Formate <=> CO2. Formate + NAD+ <=> H+ + CO2 + NADH (R00519, EC 1.17.1.9). Catalysed by formate dehydrogenase: MNVI_19910.
* Formyl-CoA <=> Oxalyl-CoA. Oxalyl-CoA <=> Formyl-CoA + CO2 (R01908, EC 4.1.1.8). Catalysed by oxalyl-CoA decarboxylase: oxcA (MNVI_11170).
* L-Citrulline <=> L-Arginine. L-Arginine + H2O <=> L-Citrulline + Ammonia (R00552, EC 3.5.3.6). Catalysed by arginine deiminase: arcA (MNVI_07180).
* 4-Guanidinobutanamide <=> 4-Guanidinobutanoate. 4-Guanidinobutanamide + H2O <=> 4-Guanidinobutanoate + Ammonia (R03180, EC 3.5.1.4). Catalysed by amidase: amiB2.
* D-Arginine <=> 5-Guanidino-2-oxopentanoate. D-Arginine + H2O + Oxygen <=> 5-Guanidino-2-oxopentanoate + Ammonia + Hydrogen peroxide (R02923, EC 1.4.3.3). Catalysed by D-amino-acid oxidase: aao.
* Indole <=> L-Tryptophan. L-Serine + Indole <=> L-Tryptophan + H2O (R00674, EC 4.2.1.20). Catalysed by tryptophan synthase alpha chain: trpA; tryptophan synthase beta chain: trpB.
* Pyridoxal phosphate <=> Pyridoxamine phosphate. Pyridoxamine phosphate + H2O + Oxygen <=> Pyridoxal phosphate + Ammonia + Hydrogen peroxide (R00277, EC 1.4.3.5). Catalysed by pyridoxamine 5'-phosphate oxidase: pdxH.
* D-Gluconic acid <=> 6-Phospho-D-gluconate. ATP + D-Gluconic acid <=> ADP + 6-Phospho-D-gluconate (R01737, EC 2.7.1.12). Catalysed by gluconokinase: aroK_2 (MNVI_42880).
* O-Phospho-L-serine <=> L-Cysteine. O-Phospho-L-serine + Hydrogen sulfide <=> L-Cysteine + Orthophosphate (R07274, EC 2.5.1.47). Catalysed by cysteine synthase: MNVI_13760.
* Tryptamine <=> Indole-3-acetaldehyde. Tryptamine + H2O + Oxygen <=> Indole-3-acetaldehyde + Ammonia + Hydrogen peroxide (R02173, EC 1.4.3.4). Catalysed by monoamine oxidase: aofH.
* Androstenedione <=> Androsta-1,4-diene-3,17-dione. Androstenedione + Acceptor <=> Androsta-1,4-diene-3,17-dione + Reduced acceptor (R09884, EC 1.3.99.4). Catalysed by 3-oxosteroid 1-dehydrogenase: kstD (MNVI_12190).
* 3-Hydroxy-5,9,17-trioxo-4,5:9,10-disecoandrosta-1(10),2-dien-4-oate <=> 3-[(3aS,4S,7aS)-7a-Methyl-1,5-dioxo-octahydro-1H-inden-4-yl]propanoate. 3-Hydroxy-5,9,17-trioxo-4,5:9,10-disecoandrosta-1(10),2-dien-4-oate + H2O <=> 3-[(3aS,4S,7aS)-7a-Methyl-1,5-dioxo-octahydro-1H-inden-4-yl]propanoate + (2Z,4Z)-2-Hydroxyhexa-2,4-dienoate (R09883, EC 3.7.1.17). Catalysed by 4,5:9,10-diseco-3-hydroxy-5,9,17-trioxoandrosta-1(10),2-diene-4-oate hydrolase: bphD (MNVI_12520).
* 3-[(3aS,4S,7aS)-7a-Methyl-1,5-dioxo-octahydro-1H-inden-4-yl]propanoate <=> 3-[(3aS,4S,7aS)-7a-Methyl-1,5-dioxo-octahydro-1H-inden-4-yl]propanoyl-CoA. ATP + 3-[(3aS,4S,7aS)-7a-Methyl-1,5-dioxo-octahydro-1H-inden-4-yl]propanoate + CoA <=> AMP + Diphosphate + 3-[(3aS,4S,7aS)-7a-Methyl-1,5-dioxo-octahydro-1H-inden-4-yl]propanoyl-CoA (R10769, EC 6.2.1.41). Catalysed by HIP---CoA ligase: MNVI_09050, fadD3 (MNVI_12420).
* Thymine <=> Thymidine. Thymidine + Orthophosphate <=> Thymine + 2-Deoxy-D-ribose 1-phosphate (R01570, EC 2.4.2.4). Catalysed by thymidine phosphorylase: deoA (MNVI_27400).
* dTTP <=> dTMP. dTTP + H2O <=> dTMP + Diphosphate (R11323, EC 3.6.1.9). Catalysed by nucleoside triphosphate diphosphatase: mazG.
* 7,8-Diaminononanoate <=> 8-Amino-7-(carboxyamino)nonanoate. 7,8-Diaminononanoate + CO2 <=> 8-Amino-7-(carboxyamino)nonanoate (R12933, EC 6.3.3.3). Catalysed by dethiobiotin synthetase: bioD.
* 3-Hydroxypimeloyl-CoA <=> 3-Oxopimeloyl-CoA. 3-Hydroxypimeloyl-CoA + NAD+ <=> 3-Oxopimeloyl-CoA + NADH + H+ (R05305, EC 1.1.1.35). Catalysed by 3-hydroxyacyl-CoA dehydrogenase / enoyl-CoA hydratase / 3-hydroxybutyryl-CoA epimerase: fadB.
* 3-Oxopimeloyl-CoA <=> Glutaryl-CoA. 3-Oxopimeloyl-CoA + CoA <=> Glutaryl-CoA + Acetyl-CoA (R05586, EC 2.3.1.16). Catalysed by acetyl-CoA acyltransferase: MNVI_09750, MNVI_12380.
* Biotin <=> Biotinyl-5'-AMP. ATP + Biotin <=> Diphosphate + Biotinyl-5'-AMP (R01074, EC 6.3.4.15). Catalysed by BirA family transcriptional regulator, biotin operon repressor / biotin---[acetyl-CoA-carboxylase] ligase: MNVI_27960.
* Biotinyl-5'-AMP <=> Holo-[carboxylase]. Biotinyl-5'-AMP + Apo-[carboxylase] <=> AMP + Holo-[carboxylase] (R05145, EC 6.3.4.15). Catalysed by BirA family transcriptional regulator, biotin operon repressor / biotin---[acetyl-CoA-carboxylase] ligase: MNVI_27960.
* HCO3- <=> CO2. HCO3- + H+ <=> CO2 + H2O (R10092, EC 4.2.1.1). Catalysed by carbonic anhydrase: MNVI_04150, mtcA2 (MNVI_12750).
* alpha-Maltose 1-phosphate <=> Amylose. alpha-Maltose 1-phosphate + Amylose(n) <=> Orthophosphate + Amylose(n+2) (R09994, EC 2.4.99.16). Catalysed by starch synthase (maltosyl-transferring): glgE (MNVI_03650).
* Starch <=> Dextrin. Starch <=> Dextrin + Maltose (R02112, EC 3.2.1.1). Catalysed by maltose alpha-D-glucosyltransferase / alpha-amylase: treS (MNVI_18090).
* Maltodextrin <=> Maltose. Maltodextrin + H2O <=> Maltose (R11262, EC 3.2.1.1). Catalysed by maltose alpha-D-glucosyltransferase / alpha-amylase: treS.
* Maltose <=> D-Glucose. Maltose + H2O <=> 2 D-Glucose (R00028, EC 3.2.1.20). Catalysed by alpha-glucosidase: aglA.
* Maltose <=> alpha,alpha-Trehalose (R01557, EC 5.4.99.16). Catalysed by maltose alpha-D-glucosyltransferase / alpha-amylase: treS.
* Maltose <=> D-Glucose. Amylose + n D-Glucose <=> n Maltose (R05196, EC 2.4.1.25). Catalysed by 4-alpha-glucanotransferase: malQ.
* Maltose <=> alpha-Maltose 1-phosphate. ATP + Maltose <=> ADP + alpha-Maltose 1-phosphate (R09945, EC 2.7.1.175). Catalysed by maltokinase: mak (MNVI_18100).
* Tetrahydrobiopterin <=> 7,8-Dihydrobiopterin. Tetrahydrobiopterin + NADP+ <=> 7,8-Dihydrobiopterin + NADPH + H+ (R11765, EC 1.5.1.3). Catalysed by dihydrofolate reductase: folA.
* Naringenin <=> Naringenin 7-O-beta-D-glucoside. Naringenin 7-O-beta-D-glucoside + H2O <=> Naringenin + beta-D-Glucose (R13081, EC 3.2.1.21). Catalysed by beta-glucosidase: bglS.
* Tyramine <=> 4-Hydroxyphenylacetaldehyde. Tyramine + H2O + Oxygen <=> 4-Hydroxyphenylacetaldehyde + Ammonia + Hydrogen peroxide (R02382, EC 1.4.3.4). Catalysed by monoamine oxidase: aofH.
* (S)-4-Hydroxymandelonitrile <=> Dhurrin. Dhurrin + H2O <=> (S)-4-Hydroxymandelonitrile + beta-D-Glucose (R10035, EC 3.2.1.21). Catalysed by beta-glucosidase: bglS.
* Molybdoenzyme molybdenum cofactor <=> Guanylyl molybdenum cofactor. Molybdoenzyme molybdenum cofactor + GTP <=> Guanylyl molybdenum cofactor + Diphosphate (R11581, EC 2.7.7.77). Catalysed by molybdenum cofactor guanylyltransferase: mobA (MNVI_01680).
* Dopamine <=> 3,4-Dihydroxyphenylacetaldehyde. Dopamine + H2O + Oxygen <=> 3,4-Dihydroxyphenylacetaldehyde + Ammonia + Hydrogen peroxide (R04300, EC 1.4.3.4). Catalysed by monoamine oxidase: aofH.
* 3-Methoxytyramine <=> 3-Methoxy-4-hydroxyphenylacetaldehyde. 3-Methoxytyramine + H2O + Oxygen <=> 3-Methoxy-4-hydroxyphenylacetaldehyde + Hydrogen peroxide + Ammonia (R04890, EC 1.4.3.4). Catalysed by monoamine oxidase: aofH.
* Propanoate <=> Propanoyl phosphate. ATP + Propanoate <=> ADP + Propanoyl phosphate (R01353, EC 2.7.2.1). Catalysed by acetate kinase: ackA.
* D-Tagatose 6-phosphate <=> D-Tagatose 1,6-bisphosphate. D-Tagatose 6-phosphate + ATP <=> D-Tagatose 1,6-bisphosphate + ADP (R03236, EC 2.7.1.11). Catalysed by 6-phosphofructokinase 2: pfkB; ATP-dependent phosphofructokinase / diphosphate-dependent phosphofructokinase: pfkA.
* D-Tagatose 6-phosphate <=> D-Tagatose 1,6-bisphosphate. CTP + D-Tagatose 6-phosphate <=> CDP + D-Tagatose 1,6-bisphosphate (R03237, EC 2.7.1.11). Catalysed by 6-phosphofructokinase 2: pfkB.
* D-Tagatose 6-phosphate <=> D-Tagatose 1,6-bisphosphate. UTP + D-Tagatose 6-phosphate <=> UDP + D-Tagatose 1,6-bisphosphate (R03238, EC 2.7.1.11). Catalysed by 6-phosphofructokinase 2: pfkB.
* D-Tagatose 6-phosphate <=> D-Tagatose 1,6-bisphosphate. ITP + D-Tagatose 6-phosphate <=> IDP + D-Tagatose 1,6-bisphosphate (R03239, EC 2.7.1.11). Catalysed by 6-phosphofructokinase 2: pfkB.
* myo-Inositol 4-phosphate <=> myo-Inositol. myo-Inositol 4-phosphate + H2O <=> myo-Inositol + Orthophosphate (R01186, EC 3.1.3.25). Catalysed by myo-inositol-1(or 4)-monophosphatase: suhB, impA.
* 4-Aminobutyraldehyde <=> 4-Aminobutanoate. 4-Aminobutyraldehyde + NADP+ + H2O <=> 4-Aminobutanoate + NADPH + H+ (R01986, EC 1.2.1.3). Catalysed by aldehyde dehydrogenase (NAD+): MNVI_02420, MNVI_09420, aldA, MNVI_17930, MNVI_18500, MNVI_19690, MNVI_29360.
* 4-Aminobutyraldehyde <=> 4-Aminobutanoate. 4-Aminobutyraldehyde + NAD+ + H2O <=> 4-Aminobutanoate + NADH + H+ (R02549, EC 1.2.1.3). Catalysed by aldehyde dehydrogenase (NAD+): MNVI_02420, MNVI_09420, aldA, MNVI_17930, MNVI_18500, MNVI_19690, MNVI_29360.
* L-Noradrenaline <=> 3,4-Dihydroxymandelaldehyde. L-Noradrenaline + H2O + Oxygen <=> 3,4-Dihydroxymandelaldehyde + Ammonia + Hydrogen peroxide (R02532, EC 1.4.3.4). Catalysed by monoamine oxidase: aofH.
* 3,4-Dihydroxymandelaldehyde <=> L-Adrenaline. L-Adrenaline + H2O + Oxygen <=> 3,4-Dihydroxymandelaldehyde + Methylamine + Hydrogen peroxide (R02919, EC 1.4.3.4). Catalysed by monoamine oxidase: aofH.
* L-Metanephrine <=> 3-Methoxy-4-hydroxyphenylglycolaldehyde. L-Metanephrine + H2O + Oxygen <=> 3-Methoxy-4-hydroxyphenylglycolaldehyde + Hydrogen peroxide + Methylamine (R04894, EC 1.4.3.4). Catalysed by monoamine oxidase: aofH.
* 3,4-Dihydroxymandelaldehyde <=> 3,4-Dihydroxyphenylethyleneglycol. 3,4-Dihydroxyphenylethyleneglycol + NAD+ <=> 3,4-Dihydroxymandelaldehyde + NADH + H+ (R04880, EC 1.1.1.1). Catalysed by alcohol dehydrogenase: adh; alcohol dehydrogenase, propanol-preferring: adhA.
* L-Normetanephrine <=> 3-Methoxy-4-hydroxyphenylglycolaldehyde. L-Normetanephrine + H2O + Oxygen <=> 3-Methoxy-4-hydroxyphenylglycolaldehyde + Ammonia + Hydrogen peroxide (R04893, EC 1.4.3.4). Catalysed by monoamine oxidase: aofH.
* L-Glutamate 5-semialdehyde <=> L-Glutamate. L-Glutamate 5-semialdehyde + NAD+ + H2O <=> L-Glutamate + NADH + H+ (R00245, EC 1.2.1.88). Catalysed by 1-pyrroline-5-carboxylate dehydrogenase: rocA.
* 3'-Phosphoadenylyl sulfate <=> Adenylyl sulfate. 3'-Phosphoadenylyl sulfate + H2O <=> Adenylyl sulfate + Orthophosphate (R00508, EC 3.1.3.7). Catalysed by 3'(2'), 5'-bisphosphate nucleotidase: MNVI_04110; bifunctional oligoribonuclease and PAP phosphatase NrnA: MNVI_32860.
* UDP-L-arabinose <=> UDP-L-arabinofuranose (R09009, EC 5.4.99.9). Catalysed by UDP-galactopyranose mutase: glf.
* sn-Glycerol 3-phosphate <=> Glycerol. sn-Glycerol 3-phosphate + H2O <=> Glycerol + Orthophosphate (R00841, EC 3.1.3.21). Catalysed by glycerol-1-phosphatase: MNVI_39450.
* sn-Glycerol 3-phosphate <=> Glycerone phosphate. sn-Glycerol 3-phosphate + NAD+ <=> Glycerone phosphate + NADH + H+ (R00842, EC 1.1.1.94). Catalysed by glycerol-3-phosphate dehydrogenase (NAD(P)+): gpsA2 (MNVI_23770), gpsA (MNVI_31500).
* sn-Glycerol 3-phosphate <=> Glycerone phosphate. sn-Glycerol 3-phosphate + NADP+ <=> Glycerone phosphate + NADPH + H+ (R00844, EC 1.1.1.94). Catalysed by glycerol-3-phosphate dehydrogenase (NAD(P)+): gpsA2, gpsA.
* sn-Glycerol 3-phosphate <=> Glycerol. ATP + Glycerol <=> ADP + sn-Glycerol 3-phosphate (R00847, EC 2.7.1.30). Catalysed by glycerol kinase: glpK (MNVI_13980).
* sn-Glycerol 3-phosphate <=> Glycerone phosphate. sn-Glycerol 3-phosphate + FAD <=> Glycerone phosphate + FADH2 (R00848, EC 1.1.5.3). Catalysed by glycerol-3-phosphate dehydrogenase: glpD2 (MNVI_27600), glpD1 (MNVI_45250).
* N-Acetyl-D-glucosamine 6-phosphate <=> D-Glucosamine 6-phosphate. N-Acetyl-D-glucosamine 6-phosphate + H2O <=> D-Glucosamine 6-phosphate + Acetate (R02059, EC 3.5.1.25). Catalysed by N-acetylglucosamine-6-phosphate deacetylase: nagA (MNVI_27250).
* cis-4-Hydroxy-D-proline <=> 1-Pyrroline-4-hydroxy-2-carboxylate. cis-4-Hydroxy-D-proline + Oxygen <=> 1-Pyrroline-4-hydroxy-2-carboxylate + Hydrogen peroxide (R04221, EC 1.4.3.3). Catalysed by D-amino-acid oxidase: aao.
* 3-(Methylthio)propanoate <=> 1,2-Dihydroxy-5-(methylthio)pent-1-en-3-one. 1,2-Dihydroxy-5-(methylthio)pent-1-en-3-one + Oxygen <=> 3-(Methylthio)propanoate + Formate + CO (R07363, EC 1.13.11.53). Catalysed by 1,2-dihydroxy-3-keto-5-methylthiopentene dioxygenase: mtnD.
